Tyrosine metabolism in Clostridioides difficile QCD 23m63
Subsystem of AGORA2 Clostridioides difficile QCD 23m63, a genome-scale metabolic model of Clostridioides difficile QCD 23m63, version 2.01. It holds 14 reactions and 48 genes.

reaction | equation | compartment | EC | gene rule | PMID
3, 4-Dihydroxyphenylethyleneglycol:NAD+ Oxidoreductase | 3,4-Dihydroxymandelaldehyde + H+ + NADH ⇌ 3,4-Dihydroxyphenylethyleneglycol + NAD+ | cytosol | 1.1.1.1 | QAE_RS0201660 or QAE_RS0214575 or QAE_RS0211455 or QAE_RS0201740 or WP_003422425.1 or WP_009904828.1 or QAE_RS0215160 | -
4-hydroxyphenylacetate decarboxylase | 4-hydroxyphenylacetate → CO2 + p-Cresol | cytosol | 4.1.1.83 | 499174.4.3143_39.peg or 499174.4.3144_40.peg | -
2-iminoacetate synthase | S-Adenosyl-L-methionine + NADPH + L-tyrosine ⇌ 5-Deoxyadenosine + H+ + Iminoglycine + L-methionine + NADP+ + p-Cresol | cytosol | - | 499174.4.1105.peg or 499174.4.1547.peg | -
2,4-dihydroxyhept-2-ene-1,7-dioic acid aldolase | 2,4-Dihydroxyhept-2-enedioate → Pyruvate + Succinic semialdehyde | cytosol | 4.1.2.52 | WP_009905672.1 | -
Arogenate dehydrogenase (NAD+) | L-Arogenate + NAD+ ⇌ CO2 + NADH + L-tyrosine | cytosol | 1.3.1.43 | 499174.4.1248_24.peg | -
Tyrosine Transaminase | 2-Oxoglutarate + L-tyrosine ⇌ 3-(4-hydroxyphenyl)pyruvate + L-glutamate | cytosol | 2.6.1.1, 2.6.1.5, 2.6.1.57, 2.6.1.9 | 499174.4.1643_21.peg or 499174.4.1644_21.peg or 499174.4.1645_21.peg or 499174.4.1646_21.peg or 499174.4.1680_21.peg or 499174.4.1681_21.peg or 499174.4.1767_16_21.peg or 499174.4.1767_16_21.peg or 499174.4.1879_21.peg or 499174.4.1896_20.peg or 499174.4.2236_16_21.peg or 499174.4.2236_16_21.peg or 499174.4.2716_21.peg or 499174.4.2803_21.peg or 499174.4.2832_21.peg or 499174.4.361_21.peg or 499174.4.362_21.peg or 499174.4.791_21.peg or 499174.4.792_21.peg or 499174.4.949_20.peg | -
indolepyruvate ferredoxin oxidoreductase (hydroxyphenylpyvurate) | 3-(4-hydroxyphenyl)pyruvate + CoA + Oxidized ferredoxin + H+ ⇌ CO2 + Reduced ferredoxin + 4-Hydroxyphenylacetyl-CoA | cytosol | 1.2.7.8 | - | -
phenylacetate-CoA ligase (hydroxyphenylacetate) | 4-hydroxyphenylacetate + ATP + CoA ⇌ AMP + 4-Hydroxyphenylacetyl-CoA + Diphosphate | cytosol | 6.2.1.- | - | -
3-Maleylpyruvate cis-trans-isomerase | Maleylpyruvate ⇌ 3-Fumarylpyruvate | cytosol | - | KNZ77_RS06590 or WP_003420114.1 | -
prephenate dehydrogenase | NAD+ + Prephenate → 3-(4-hydroxyphenyl)pyruvate + CO2 + NADH | cytosol | 1.3.1.12 | 499174.4.1248_24.peg | -
PrephenateNADP+ oxidoreductase(decarboxylating) | NADP+ + Prephenate → 3-(4-hydroxyphenyl)pyruvate + CO2 + NADPH | cytosol | 1.3.1.13 | QAE_RS0209135 or WP_003423919.1 | -
ATP:[protein]-L-tyrosine O-phosphotransferase (receptor-type) | ATP + H+ + Protein tyrosine ⇌ Protein Tyrosine Phosphate + ADP | cytosol | - | WP_003418980.1 or WP_003420466.1 or WP_003422563.1 or WP_003422434.1 or WP_003422004.1 or WP_009905772.1 or WP_003416623.1 or WP_029158114.1 or WP_003422390.1 or WP_003417380.1 | -
Catechol O-Methyltransferase | S-Adenosyl-L-methionine + Tyramine → N-methyltyraminium + S-Adenosyl-L-homocysteine + H+ | cytosol | 2.1.1.6 | QAE_RS0216840 | -
Aldehyde Oxidase Tyrosine Metabolism | 2,5-dihydroxybenzoate + Hydrogen peroxide + H+ ⇌ Gentisate aldehyde + H2O + O2 | cytosol | 1.2.3.1 | WP_003424365.1 or WP_003424423.1 | -